Reduced_model_CF_ZeLa_P4_Bio146 (LewisLabUCSD/iCHO3K): LYSINE METABOLISM
Organism: an organism or community that the file does not name
21 reactions and 49 genes.

reaction | equation | compartment | EC | gene rule | PMID
THP2CDH: Delta-1-Piperideine-6-carboxylate dehydrogenase | h2o + NAD+ + 2,3,4,5-tetrahydropyridine-2-carboxylate <-> 2 H+ + NADH + l 2 aminoadipate 6 semialdehyde c6h11no3 | cytosol | - | Aldh7a1 | -
AAPSAS | H+ + h2o + 2,3,4,5-tetrahydropyridine-2-carboxylate <-> l 2 aminoadipate 6 semialdehyde c6h11no3 | cytosol | - | Aldh7a1 | -
AASAD3: L-2-Aminoadipate-6-semialdehyde:NAD+ 6-oxidoreductase Lysine degradation EC:1.2.1.31 | h2o + NAD+ + l 2 aminoadipate 6 semialdehyde c6h11no3 <-> 2 H+ + NADH + l 2 aminoadipate c6h10no4 | cytosol | 1.2.1.31 | Aldh7a1 | -
2AMADPTm: L-2-aminoadipate shuttle (cytosol/mitochondria) | 2-oxoglutarate [mitochondrion] + l 2 aminoadipate c6h10no4 [cytosol] <-> 2-oxoglutarate [cytosol] + l 2 aminoadipate c6h10no4 [mitochondrion] | several | - | Slc25a21 | -
r0450: 2-aminoadipate transaminase | 2-oxoglutarate + l 2 aminoadipate c6h10no4 <-> l-glutamate(1-) + 2 oxoadipate c6h6o5 | mitochondrion | 2.6.1.39 | Aadat | -
2OXOADOXm: 2-Oxoadipate:lipoamde 2-oxidoreductase(decarboxylating and acceptor-succinylating) (mitochondria) | CoA + NAD+ + 2 oxoadipate c6h6o5 -> NADH + co2 + glutaryl coenzyme a | mitochondrion | 1.2.1.52, 1.2.4.2, 1.8.1.4 | (Ogdh and Dlst and Dld) or (Ogdhl and Dlst and Dld) or (Dhtkd1 and Dlst and Dld) | -
r0525: N6-(L-1,3-Dicarboxypropyl)-L-lysine:NAD+ oxidoreductase; N6-(L-1,3-Dicarboxypropyl)-L-lysine:NAD+ oxidoreductase (L-glutamate-forming) Lysine degradation EC:1.5.1.9 | h2o + NAD+ + l-saccharopinate(1-) <-> H+ + l-glutamate(1-) + NADH + l 2 aminoadipate 6 semialdehyde c6h11no3 | mitochondrion | 1.5.1.9 | Sccpdh or Aass | -
AASAD3m: L-aminoadipate-semialdehyde dehydrogenase (NADH), mitochondrial | h2o + NAD+ + l 2 aminoadipate 6 semialdehyde c6h11no3 -> 2 H+ + NADH + l 2 aminoadipate c6h10no4 | mitochondrion | 1.2.1.31 | Aldh7a1 | -
BBHOX: 4-Trimethylammoniobutanoate,2-oxoglutarate:oxygen oxidoreductase (3-hydroxylating) | o2 + 2-oxoglutarate + 4-trimethylammoniobutanoate -> co2 + succinate + l-carnitine | cytosol | 1.14.11.1 | Bbox1 | -
HMR_6983: Protein Lysine, 2-Oxoglutarate:Oxygen Oxidoreductase (5-Hydroxylating) | H+ + o2 + 2-oxoglutarate + peptidyl-l-lysine -> h2o + co2 + succinate + 5-Hydroxylysine | cytosol | - | Plod1 or Plod3 or Plod2 or Cercam | -
HOLYSK: hydroxylysine kinase | gtp c10h12n5o14p3 + 5-Hydroxylysine -> gdp c10h12n5o11p2 + 5-phosphonooxy-l-lysine | cytosol | 2.7.1.81 | Hykk | -
AGXT2L2: 5-phosphonooxy-L-lysine phosphate-lyase | h2o + 5-phosphonooxy-l-lysine -> ammonium + phosphate + l 2 aminoadipate 6 semialdehyde c6h11no3 | cytosol | 4, 4.2.3.134 | Phykpl | -
TMLYSOX: trimethyllysine dioxygenase | o2 + 2-oxoglutarate + n6,n6,n6-trimethyl-l-lysine -> co2 + succinate + 3-hydroxy-n6,n6,n6-trimethyl-l-lysine | cytosol | 1.14.11.8 | Tmlhe | -
GHMT3: glycine hydroxymethyltransferase | H+ + 3-hydroxy-n6,n6,n6-trimethyl-l-lysine -> glycine + 4-trimethylammoniobutanal | cytosol | 4.1.2.- | Shmt1 | -
TMABADH: 4-trimethylaminobutyraldehyde dehydrogenase | h2o + NAD+ + 4-trimethylammoniobutanal -> 2 H+ + NADH + 4-trimethylammoniobutanoate | cytosol | 1.2.1.47 | Aldh9a1 | -
HMR_6975: HMR 6975 | s-adenosyl-l-methionine + peptidyl-l-lysine -> s-adenosyl-l-homocysteine + protein n6-methyl-l-lysine | cytosol | - | Kmt2e or Kmt2c or Setd1a or Suv39h1 or Dot1l or Kmt2b or Nsd2 or Kmt5b or Ash1l or Kmt2a or Kmt5c or Setdb2 or Setd1b or Setdb1 or Setd7 or Nsd3 or Suv39h2 or Nsd1 or Kmt2d or Ehmt1 or Setd2 or Kmt5a or Smyd3 or Ehmt2 | -
HMR_6976: S-Adenosyl-L-Methionine:Cytochrome-C-L-Lysine N6-Methyltransferase | s-adenosyl-l-methionine + protein n6-methyl-l-lysine -> s-adenosyl-l-homocysteine + protein n6,n6-dimethyl-l-lysine | cytosol | - | Kmt2e or Kmt2c or Setd1a or Suv39h1 or Dot1l or Kmt2b or Nsd2 or Kmt5b or Ash1l or Kmt2a or Kmt5c or Setdb2 or Setd1b or Setdb1 or Setd7 or Nsd3 or Suv39h2 or Nsd1 or Kmt2d or Ehmt1 or Setd2 or Kmt5a or Smyd3 or Ehmt2 | -
HMR_6977: S-Adenosyl-L-Methionine:Cytochrome-C-L-Lysine N6-Methyltransferase | s-adenosyl-l-methionine + protein n6,n6-dimethyl-l-lysine -> s-adenosyl-l-homocysteine + protein n6,n6,n6-trimethyl-l-lysine | cytosol | - | Kmt2e or Kmt2c or Setd1a or Suv39h1 or Dot1l or Kmt2b or Nsd2 or Kmt5b or Ash1l or Kmt2a or Kmt5c or Setdb2 or Setd1b or Setdb1 or Setd7 or Nsd3 or Suv39h2 or Nsd1 or Kmt2d or Ehmt1 or Setd2 or Kmt5a or Smyd3 or Ehmt2 | -
HMR_6978: Signal Peptidase I | h2o + protein n6,n6,n6-trimethyl-l-lysine -> H+ + n6,n6,n6-trimethyl-l-lysine | cytosol | - | Spcs1 or Spcs2 or LOC100766720 or Sec11a or Sec11c | -
SACCD3m: saccharopine dehydrogenase (NADP, L-lysine forming), mitochondrial | H+ + 2-oxoglutarate + NADPH + l-lysinium(1+) -> h2o + NADP+ + l-saccharopinate(1-) | mitochondrion | 1.5.1.8 | Aass | -
SACCD4m: saccharopine dehydrogenase (NAD, L-glutamate forming), mitochondrial | h2o + NADP+ + l-saccharopinate(1-) -> H+ + l-glutamate(1-) + NADPH + l 2 aminoadipate 6 semialdehyde c6h11no3 | mitochondrion | 1.5.1.10, 1.5.1.9 | Sccpdh or Aass | -